Lysine degradation in Corynebacterium pseudotuberculosis 1/06-A
Subsystem of Path2Models BMID000000142737, a genome-scale metabolic model of Corynebacterium pseudotuberculosis 1/06-A. It holds 1 reaction and 1 gene.
The model assigns no subsystems; reactions are grouped by the KEGG pathway of their KEGG reaction, so a group may be only a fragment of its pathway. Arrows are two-way because the pipeline did not curate directions.

1. (S)-3-Hydroxybutanoyl-CoA hydro-lyase, EC 4.2.1.-, 4.2.1.116, 4.2.1.17, 4.2.1.55
   H2O + crotonoyl-CoA(4-) ⇌ (S)-3-hydroxybutanoyl-CoA(4-)  (intracellular)
   Genes: Cp106_0595